A KEGG organism pathway
Organism: Halomonas sp. SF2003 (Prokaryotes > Bacteria > other Gammaproteobacteria > Halomonas)
Genes are placed on KEGG's reference pathway by orthology. The organism may not use every step.

[Reactions]
2-Hydroxymuconate <=> gamma-Oxalocrotonate (R03966, EC 5.3.2.6). Catalysed by 4-oxalocrotonate tautomerase: C8233_10910.
3-Oxoadipyl-CoA => Succinyl-CoA + Acetyl-CoA. Succinyl-CoA + Acetyl-CoA <=> CoA + 3-Oxoadipyl-CoA (R00829, EC 2.3.1.16). Catalysed by acetyl-CoA acyltransferase: C8233_08120.
3-Carboxy-cis,cis-muconate => 2-Carboxy-2,5-dihydro-5-oxofuran-2-acetate. 2-Carboxy-2,5-dihydro-5-oxofuran-2-acetate <=> 3-Carboxy-cis,cis-muconate (R03307, EC 5.5.1.2). Catalysed by 3-carboxy-cis,cis-muconate cycloisomerase: C8233_00250.
2-Carboxy-2,5-dihydro-5-oxofuran-2-acetate <=> 2-Oxo-2,3-dihydrofuran-5-acetate. 2-Carboxy-2,5-dihydro-5-oxofuran-2-acetate <=> 2-Oxo-2,3-dihydrofuran-5-acetate + CO2 (R03470, EC 4.1.1.44). Catalysed by 4-carboxymuconolactone decarboxylase: C8233_17220.
Parapyruvate => Pyruvate. Parapyruvate <=> 2 Pyruvate (R00008, EC 4.1.3.17). Catalysed by 4-hydroxy-4-methyl-2-oxoglutarate aldolase: C8233_01475.
3-Hydroxypimeloyl-CoA => 3-Oxopimeloyl-CoA. 3-Hydroxypimeloyl-CoA + NAD+ <=> 3-Oxopimeloyl-CoA + NADH + H+ (R05305, EC 1.1.1.35). Catalysed by 3-hydroxyacyl-CoA dehydrogenase / enoyl-CoA hydratase / 3-hydroxybutyryl-CoA epimerase / enoyl-CoA isomerase: C8233_08125.
3-Oxopimeloyl-CoA => Glutaryl-CoA. 3-Oxopimeloyl-CoA + CoA <=> Glutaryl-CoA + Acetyl-CoA (R05586, EC 2.3.1.16). Catalysed by acetyl-CoA acyltransferase: C8233_08120.
Crotonoyl-CoA => (S)-3-Hydroxybutanoyl-CoA. (S)-3-Hydroxybutanoyl-CoA <=> Crotonoyl-CoA + H2O (R03026, EC 4.2.1.17). Catalysed by 3-hydroxyacyl-CoA dehydrogenase / enoyl-CoA hydratase / 3-hydroxybutyryl-CoA epimerase / enoyl-CoA isomerase: C8233_08125.
Acetoacetyl-CoA => Acetyl-CoA. 2 Acetyl-CoA <=> CoA + Acetoacetyl-CoA (R00238, EC 2.3.1.16, 2.3.1.9). Catalysed by acetyl-CoA C-acetyltransferase: C8233_08335, C8233_10360; acetyl-CoA acyltransferase: C8233_08120.
Glutaconyl-1-CoA => Crotonoyl-CoA. Glutaconyl-1-CoA <=> Crotonoyl-CoA + CO2 (R03028, EC 1.3.8.6, 7.2.4.5). Catalysed by carboxybiotin decarboxylase: C8233_13300.
4-Carboxy-4-hydroxy-2-oxoadipate <=> Oxaloacetate + Pyruvate (R00350, EC 4.1.3.17). Catalysed by 4-hydroxy-4-methyl-2-oxoglutarate aldolase: C8233_01475.

The pathway described above: Benzoate degradation - Halomonas sp. SF2003
KEGG pathway haf00362
Class: Metabolism > Xenobiotics biodegradation and metabolism
